SRR9274793.asm1 (Gibbons-Lab/2021_microbiome_course_data): Fatty acid activation
Organism: an organism or community that the file does not name
7 reactions and 6 genes.
The model file names no subsystems; reactions are grouped by the subsystem or pathway that their identifiers have in BiGG, VMH, KEGG or MetaCyc, so a group may be only a fragment of its pathway.

reaction | equation | compartment | EC | gene rule | PMID
Fatty acid  CoA ligase  hexadecanoate | ATP + CoA + Hexadecanoate (n-C16:0) => AMP + Palmitoyl-CoA (n-C16:0CoA) + Diphosphate | cytosol | 6.2.1.3 | k141_144_46 or k141_156_20 or k141_197_42 or k141_219_49 or k141_58_1 | -
Fatty acid  CoA ligase  hexadecenoate | ATP + CoA + Hexadecenoate (n-C16:1) => AMP + Hexadecenoyl-CoA (n-C16:1CoA) + Diphosphate | cytosol | - | k141_144_46 or k141_156_20 or k141_197_42 or k141_219_49 or k141_58_1 | -
Fatty acid  CoA ligase  octadecanoate | ATP + CoA + Octadecanoate (n-C18:0) => AMP + Diphosphate + Stearoyl-CoA (n-C18:0CoA) | cytosol | 6.2.1.3 | k141_144_46 or k141_156_20 or k141_197_42 or k141_219_49 or k141_58_1 | -
Fatty acid  CoA ligase  octadecenoate | ATP + CoA + Octadecenoate (n-C18:1) => AMP + Octadecenoyl-CoA (n-C18:1CoA) + Diphosphate | cytosol | - | k141_139_1 or k141_144_46 or k141_156_20 or k141_197_42 or k141_219_49 or k141_58_1 | -
Fatty-acid--CoA ligase | ATP + CoA + Vaccenic acid => AMP + Diphosphate + Vaccenyl coenzyme A | cytosol | - | k141_58_1 | -
Linoleic acid:CoA ligase (AMP-forming) | ATP + CoA + Linoleic acid (all cis C18:2) n-6 => AMP + Linoleic coenzyme A + Diphosphate | cytosol | 6.2.1.3 | k141_144_46 or k141_156_20 or k141_197_42 or k141_219_49 or k141_58_1 | -
Fatty-acid--CoA ligase (octanoate) | ATP + CoA + Octanoate (n-C8:0) => AMP + Octanoyl-CoA (n-C8:0CoA) + Diphosphate | cytosol | 6.2.1.3 | k141_144_46 or k141_156_20 or k141_197_42 or k141_219_49 or k141_58_1 | -